flavin biosynthesis II (archaea) in an organism or community that the file does not name
Subsystem of L_lactis_310 (DriesClose/Validation-PaRMMoSaHN), a genome-scale metabolic model of an organism or community that the file does not name. It holds 7 reactions and 5 genes.

reaction | equation | compartment | EC | gene rule | PMID
ATP:FMN adenylyltransferase | ATP + FMN ⇌ PPi + FAD | cytosol | 2.7.7.2 | MAHDIM_06435 | -
2,5-Diamino-6-hydroxy-4-(5-phosphoribosylamino)-pyrimidine 2-aminohydrolase | H2O + H+ + 2,5-Diamino-6-(5'-phosphoribosylamino)-4-pyrimidineone → NH3 + 5-Amino-6--5-phosphoribosylaminouracil | cytosol | 3.5.4.26 | MAHDIM_06020 | -
D-ribulose 5-phosphate formate-lyase (L-3,4-dihydroxybutan-2-one 4-phosphate-forming) | D-Ribulose5-phosphate → H+ + Formate + 3-4-dihydroxy-2-butanone4-phosphate | cytosol | 4.1.99.12 | MAHDIM_06030 | -
5-amino-6-(D-ribitylamino)uracil butanedionetransferase | 4--1-D-Ribitylamino-5-aminouracil + 3-4-dihydroxy-2-butanone4-phosphate ⇌ 2 H2O + Phosphate + H+ + 6-7-Dimethyl-8--1-D-ribityllumazine | cytosol | 2.5.1.78 | MAHDIM_06035 | -
6,7-Dimethyl-8-(1-D-ribityl)lumazine:6,7-dimethyl-8-(1-D-ribityl)lumazine 2,3-butanediyltransferase | H+ + 2 6-7-Dimethyl-8--1-D-ribityllumazine → Riboflavin + 4--1-D-Ribitylamino-5-aminouracil | cytosol | 2.5.1.9 | MAHDIM_06025 | -
2,5-diamino-6-ribitylamino-4(3H)-pyrimidinone 5'-phosphate deaminase | H2O + H+ + 2,5-diamino-6-ribitylamino-4(3H)-pyrimidinone 5'-phosphate → NH3 + 5-Amino-6--5-phosphoribitylaminouracil | cytosol | 3.5.4.26 | MAHDIM_06020 | -
pyrimidine phosphatase | H2O + 5-Amino-6--5-phosphoribitylaminouracil → Phosphate + 4--1-D-Ribitylamino-5-aminouracil | cytosol | 3.1.3.104 | - | -